Glycine and Serine Metabolism in Saccharomyces cerevisiae S288C
Subsystem of Published model iMM904, a genome-scale metabolic model of Saccharomyces cerevisiae S288C. It holds 9 reactions and 14 genes.
The model file names no subsystems; reactions are grouped by the subsystem or pathway that their identifiers have in BiGG, VMH, KEGG or MetaCyc, so a group may be only a fragment of its pathway.

- L Alanine + Glyoxylate => Glycine + Pyruvate in the cytosol. Alanine glyoxylate aminotransferase irreversible (EC 2.6.1.44), encoded by AGX1 [YFL030W].
- L Serine + 5 6 7 8 Tetrahydrofolate <=> Glycine + H2O + 5 10 Methylenetetrahydrofolate in the cytosol. glycine hydroxymethyltransferase reversible (EC 2.1.2.1), encoded by SHM2 [YLR058C].
- Glycine + NAD+ + 5 6 7 8 Tetrahydrofolate => CO2 + 5 10 Methylenetetrahydrofolate + Nicotinamide adenine dinucleotide reduced + Ammonium in the mitochondria. glycine cleavage system mitochondrial (EC 1.4.4.2, 1.8.1.4, 2.1.2.10), encoded by GCV1 [YDR019C] and GCV2 [YMR189W] and GCV3 [YAL044C] and LPD1 [YFL018C].
- L Aspartate 4 semialdehyde + H + Nicotinamide adenine dinucleotide reduced => L Homoserine + NAD+ in the cytosol. homoserine dehydrogenase NADH irreversible (EC 1.1.1.3), encoded by HOM6 [YJR139C].
- 3 Phospho D glycerate + NAD+ => 3 Phosphohydroxypyruvate + H + Nicotinamide adenine dinucleotide reduced in the cytosol. phosphoglycerate dehydrogenase (EC 1.1.1.95), encoded by SER3 [YER081W] or SER33 [YIL074C].
- 3 Phosphohydroxypyruvate + L Glutamate => 2 Oxoglutarate + O Phospho L serine in the cytosol. phosphoserine transaminase (EC 2.6.1.52), encoded by SER1 [YOR184W].
- H2O + O Phospho L serine => Phosphate + L Serine in the cytosol. phosphoserine phosphatase L serine (EC 3.1.3.3), encoded by SER2 [YGR208W].
- NADP+ + L Serine <=> 2 Aminomalonate semialdehyde + H + Nicotinamide adenine dinucleotide phosphate reduced in the cytosol. L serine dehydrogenase (EC 1.1.1.276), encoded by ORA1 [YMR226C].
- L Serine => Ammonium + Pyruvate in the cytosol. L serine deaminase (EC 4.3.1.15, 4.3.1.17, 4.3.1.19), encoded by CHA1 [YCL064C] or SDL1 [YIL168W].

Genes: AGX1, SHM2, GCV1, GCV2, GCV3, LPD1, HOM6, ORA1, SER3, SER33, SER1, SER2, CHA1, SDL1